Pathway: Aminobenzoate degradation - Salmonella enterica subsp. enterica serovar Heidelberg B182
KEGG pathway shb00627
Organism: Salmonella enterica subsp. enterica serovar Heidelberg B182 (Prokaryotes > Bacteria > Enterobacteria > Salmonella)
Genes are placed on KEGG's reference pathway by orthology. The organism may not use every step.
Class: Metabolism > Xenobiotics biodegradation and metabolism

Reactions
* Benzoyl phosphate => Benzoate. Benzoyl phosphate + H2O <=> Benzoate + Orthophosphate (R01421, EC 3.6.1.7). Catalysed by acylphosphatase: SU5_01718.
* Phenol => 4-Hydroxybenzoate. 4-Hydroxybenzoate <=> Phenol + CO2 (R01238, EC 4.1.1.61). Catalysed by vanillate/4-hydroxybenzoate decarboxylase subunit C: SU5_03401; flavin prenyltransferase: SU5_02951, SU5_03400.
* 3-Hydroxy-5-oxohexanoate => 3-Hydroxy-5-oxohexanoyl-CoA. 3-Hydroxy-5-oxohexanoate + Acetyl-CoA <=> 3-Hydroxy-5-oxohexanoyl-CoA + Acetate (R07832, EC 2.8.3.8). Catalysed by acetate CoA-transferase: SU5_01975.

Compounds on the reference map, across all species
Catechol; Anthranilate; Phenol; 4-Hydroxybenzoate; Benzoate; 2,3-Dihydroxybenzoate; 3,4-Dihydroxybenzoate; Benzaldehyde; Aniline; p-Benzoquinone; Benzoyl-CoA; Hydroquinone; 4-Aminobenzoate; 3-Hydroxyanthranilate; 4-Hydroxybenzaldehyde; 4-Hydroxy-3-methoxy-benzaldehyde; 4-Nitrophenol; Crotonoyl-CoA; 1,2,3-Trihydroxybenzene; (S)-3-Hydroxybutanoyl-CoA; Gallate; o-Methoxyphenol; (R)-Mandelate; (S)-Mandelate; 2-Aminophenol; alpha-Oxo-benzeneacetic acid; Phloroglucinol; 2-Maleylacetate; 4-Nitrocatechol; Anthraniloyl-CoA; 4-Hydroxyaniline; Hydroxylaminobenzene; Phenolic phosphate; Benzene-1,2,4-triol; 4-Hydroxybenzoyl-CoA; (S)-4-Hydroxymandelate; 4-Nitrophenyl phosphate; 4-Hydroxyphenylglyoxylate; 2-Pyrone-4,6-dicarboxylate; 2-Aminomuconate semialdehyde; (1E)-4-Oxobut-1-ene-1,2,4-tricarboxylate; 4-Carboxy-2-hydroxymuconate semialdehyde; 2-Amino-5-oxocyclohex-1-enecarbonyl-CoA; 3-O-Methylgallate; Benzoyl phosphate; Vanillyl alcohol; 4-Aminobenzenesulfonate; Terephthalate; Parathion; Aminoparathion; Paraoxon; Diethylthiophosphoric acid; Diethylphosphoric acid; Vanillate; 4-Carboxy-4'-sulfoazobenzene; 4-Sulfocatechol; 3-Sulfomuconate; 4-Sulfolactone; Dihydrophloroglucinol; Nitrobenzene; Nitrosobenzene; 2-Hydroxy-1,4-benzoquinone; (R)-Mandelamide; 1,4-Cyclohexanedione; Benzonitrile; Benzamide; Syringic acid; 3-Nitrophenol; 3-Hydroxyaminophenol; Aminohydroquinone; Phenylboronic acid; o-Nitrobenzoate; o-Hydroxylaminobenzoate; Cyclopropanecarboxylate; Cyclopropanecarboxyl-CoA; 3-Hydroxy-5-oxohexanoate; 3-Hydroxy-5-oxohexanoyl-CoA; Thiobenzamide; Thiobenzamide S-oxide; Thiobenzamide S,S-dioxide; 5-Carboxyvanillic acid; 4-Carboxy-2-hydroxy-6-methoxy-6-oxohexa-2,4-dienoate; 5,5'-Dehydrodivanillate; 2,2',3-Trihydroxy-3'-methoxy-5,5'-dicarboxybiphenyl; 4-[2-(5-Carboxy-2-hydroxy-3-methoxyphenyl)-2-oxoethylidene]-2-hydroxy-2-pentenedioate; 4-Aminocatechol; 4-Nitrobenzoate; 4-Hydroxylaminobenzoate

Related pathways
* Benzoate degradation; Tryptophan metabolism
